One subsystem of AGORA2 Streptococcus agalactiae MRI Z1 216, a genome-scale metabolic model of Streptococcus agalactiae MRI Z1 216, version 2.01: 70 reactions and 49 genes.

1. 2,3-Cyclic UMP 3-nucleotidohydrolase, EC 3.1.4.16
   2,3-cyclic UMP(1-) + H2O → 3-UMP(2-) + H+  (cytosol)
   Genes: WP_000033915.1 or SAG0164_RS15990

2. 2,3-Cyclic CMP 3-nucleotidohydrolase, EC 3.1.4.16
   2,3-Cyclic CMP + H2O → 3-cmp + H+  (cytosol)
   Genes: SAG0164_RS15990 or WP_000033915.1

3. 2,3-Cyclic AMP 3-nucleotidohydrolase, EC 3.1.4.16
   2,3-Cyclic AMP + H2O → 3-AMP(2-) + H+  (cytosol)
   Genes: WP_000033915.1 or SAG0164_RS15990

4. 2,3-Cyclic GMP 3-nucleotidohydrolase, EC 3.1.4.16
   2,3-Cyclic GMP + H2O → 3-GMP + H+  (cytosol)
   Genes: WP_000033915.1 or SAG0164_RS15990

5. Adenylate Kinase, EC 2.7.4.3
   AMP + ATP ⇌ 2 ADP  (cytosol)
   Genes: 1154879.3.1243_17.peg

6. Adentylate Kinase (GTP), EC 2.7.4.10, 2.7.4.4
   AMP + GTP ⇌ ADP + GDP  (cytosol)
   Genes: 1154879.3.1243_17.peg

7. Adenylate Cyclase, EC 4.6.1.1
   ATP → 3,5-cyclic AMP(1-) + Diphosphate  (cytosol)
   Genes: (SAG0164_RS16180 or WP_000149079.1) or (WP_000149079.1 or SAG0164_RS16180)

8. ADPribose Diphosphatase, EC 3.6.1.13
   ADPribose + H2O → AMP + 2 H+ + alpha-D-Ribose 5-phosphate  (cytosol)
   Genes: SAG0164_RS21465 or QOR44_RS07540 [WP_000344991.1]

9. 3, 5-Bisphosphate Nucleotidase, EC 3.1.3.7, 3.1.3.97
   H2O + adenosine 3,5-bismonophosphate(4-) → AMP + phosphate  (cytosol)

10. ATPcytidine 5-Phosphotransferase, EC 2.7.1.213, 2.7.1.48
   ATP + Cytidine → ADP + CMP + H+  (cytosol)
   Genes: SAG0164_RS14055 or udk [WP_001227823.1]

11. cytidine kinase (GTP), EC 2.7.1.213, 2.7.1.48
   Cytidine + GTP → CMP + GDP + H+  (cytosol)
   Genes: SAG0164_RS14055 or udk [WP_001227823.1]

12. Cytidylate Kinase (CMP), EC 2.7.4.14, 2.7.4.25
   ATP + CMP ⇌ ADP + CDP  (cytosol)
   Genes: SAG0164_RS20895 or WP_001084715.1

13. adenylate kinase (CTP)
   AMP + CTP ⇌ ADP + CDP  (cytosol)
   Genes: 1154879.3.1243_17.peg

14. Nucleoside-Diphosphate Kinase (ATP:CDP), EC 2.7.4.6
   ATP + CDP ⇌ ADP + CTP  (cytosol)
   Genes: SAG0164_RS13855 or WP_000438312.1

15. ribonucleoside-triphosphate reductase (CTP), EC 1.17.4.2
   CTP + Reduced thioredoxin → dCTP + H2O + Oxidized thioredoxin  (cytosol)
   Genes: SAG0164_RS13440

16. adenylate kinase (dCTP)
   AMP + dCTP ⇌ ADP + dCDP  (cytosol)
   Genes: 1154879.3.1243_17.peg

17. Cytidylate Kinase (dCMP), EC 2.7.4.13, 2.7.4.14, 2.7.4.25
   ATP + dCMP ⇌ ADP + dCDP  (cytosol)
   Genes: WP_001084715.1 or SAG0164_RS20895

18. Nucleoside-Diphosphate Kinase (ATP:dCDP), EC 2.7.4.6
   ATP + dCDP ⇌ ADP + dCTP  (cytosol)
   Genes: SAG0164_RS13855 or WP_000438312.1

19. Ribonucleoside-Diphosphate Reductase (CDP), EC 1.17.4.1
   CDP + Reduced thioredoxin → dCDP + H2O + Oxidized thioredoxin  (cytosol)
   Genes: (SAG0164_RS17650 or SAG0164_RS15995) and (SAG0164_RS15060 or SAG0164_RS17655) and (SAG0164_RS15065 or SAG0164_RS17645)

20. Deoxyuridine Kinase (ATP:Deoxyuridine), EC 2.7.1.145, 2.7.1.21
   ATP + Deoxyuridine → ADP + dUMP + H+  (cytosol)
   Genes: SAG0164_RS18250 or QOR44_RS05390 [WP_000068109.1]

21. Thymidylate Synthase, EC 2.1.1.45
   dUMP + 5,10-Methylenetetrahydrofolate → 7,8-Dihydrofolate + dTMP  (cytosol)
   Genes: 1154879.3.334_20.peg

22. DTMP Kinase, EC 2.7.4.12, 2.7.4.13, 2.7.4.9
   ATP + dTMP → ADP + dTDP  (cytosol)
   Genes: WP_000715592.1 or SAG0164_RS21625

23. adenylate kinase (dTTP)
   AMP + dTTP ⇌ ADP + dTDP  (cytosol)
   Genes: 1154879.3.1243_17.peg

24. Nucleoside-Diphosphate Kinase (ATP:dTDP), EC 2.7.4.6
   ATP + dTDP ⇌ ADP + dTTP  (cytosol)
   Genes: SAG0164_RS13855 or WP_000438312.1

25. ATP:dUMP Phosphotransferase, EC 3.2.1.18
   ATP + dUMP ⇌ ADP + dUDP  (cytosol)
   Genes: SAG0164_RS15755 or gmk [WP_000003861.1]

26. adenylate kinase (dUTP)
   AMP + dUTP ⇌ ADP + dUDP  (cytosol)
   Genes: 1154879.3.1243_17.peg

27. Nucleoside-Diphosphate Kinase (ATP:dUDP), EC 2.7.4.6
   ATP + dUDP ⇌ ADP + dUTP  (cytosol)
   Genes: SAG0164_RS13855 or WP_000438312.1

28. Deoxyuridine Phosphorylase, EC 2.4.2.1, 2.4.2.2, 2.4.2.3, 2.4.2.4
   Deoxyuridine + phosphate ⇌ 2-Deoxy-D-ribose 1-phosphate + uracil  (cytosol)
   Genes: (SAG0164_RS15625 or SAG0164_RS15635) or (WP_000173385.1 or deoD [WP_000022113.1])

29. Nucleoside-Diphosphate Kinase (ATP:GDP), EC 2.7.4.6
   ATP + GDP ⇌ ADP + GTP  (cytosol)
   Genes: SAG0164_RS13855 or WP_000438312.1

30. Nucleoside-Diphosphate Kinase (ATP:DIDP), EC 2.7.4.6
   ATP + dIDP ⇌ ADP + dITP(4-)  (cytosol)
   Genes: WP_000438312.1

31. Nucleoside-Diphosphate Kinase (ATP:UDP), EC 2.7.4.6
   ATP + UDP ⇌ ADP + UTP  (cytosol)
   Genes: 1154879.3.160_16.peg

32. CTP Synthase (NH3), EC 6.3.4.2
   ATP + Ammonium + UTP → ADP + CTP + 2 H+ + phosphate  (cytosol)
   Genes: SAG0164_RS17225 or (WP_000514057.1 or SAG0164_RS17135)

33. UTPcytidine 5-phosphotransferase, EC 2.7.1.48
   Cytidine + UTP → CMP + H+ + UDP  (cytosol)
   Genes: SAG0164_RS14055 or udk [WP_001227823.1]

34. ribonucleoside-triphosphate reductase (UTP), EC 1.17.4.2
   Reduced thioredoxin + UTP → dUTP + H2O + Oxidized thioredoxin  (cytosol)
   Genes: SAG0164_RS13440

35. Uridine triphosphate:AMP phosphotransferase, EC 2.7.4.10
   AMP + UTP ⇌ ADP + UDP  (cytosol)
   Genes: 1154879.3.1243_17.peg

36. ATP:nucleoside-phosphate phosphotransferase
   ATP + Nucleoside phosphate ⇌ ADP + Nucleoside diphosphate  (cytosol)
   Genes: SAG0164_RS15755 or gmk [WP_000003861.1]

37. 5-Nucleotidase (AMP), EC 3.1.3.5
   AMP + H2O → Adenosine + phosphate  (cytosol)
   Genes: SAG0164_RS14875

38. Adenosine Kinase, EC 2.7.1.20, 2.7.1.74
   Adenosine + ATP → ADP + AMP + H+  (cytosol)
   Genes: SAG0164_RS21255 or WP_000930248.1

39. Purine-Nucleoside Phosphorylase (Adenosine), EC 2.4.2.1
   Adenosine + phosphate ⇌ Adenine + alpha-D-Ribose 1-phosphate  (cytosol)
   Genes: (SAG0164_RS15625 or SAG0164_RS15635) or (deoD [WP_000022113.1] or WP_000173385.1)

40. Purine-Nucleoside Phosphorylase (Xanthosine), EC 2.4.2.-, 2.4.2.1
   phosphate + xanthosine ⇌ alpha-D-Ribose 1-phosphate + Xanthine  (cytosol)
   Genes: (SAG0164_RS15625 or SAG0164_RS15635) or (WP_000173385.1 or deoD [WP_000022113.1])

41. Ribonucleoside-Diphosphate Reductase (ADP), EC 1.17.4.1
   ADP + Reduced thioredoxin → dADP + H2O + Oxidized thioredoxin  (cytosol)
   Genes: (SAG0164_RS15065 or SAG0164_RS17645) and (SAG0164_RS15060 or SAG0164_RS17655) and (SAG0164_RS15995 or SAG0164_RS17650)

42. adenylate kinase (dATP)
   AMP + dATP ⇌ ADP + dADP  (cytosol)
   Genes: 1154879.3.1243_17.peg

43. guanylate kinase (GMPdATP), EC 2.7.4.8
   dATP + GMP ⇌ dADP + GDP  (cytosol)
   Genes: SAG0164_RS15755 or gmk [WP_000003861.1]

44. Nucleoside-Diphosphate Kinase (ATP:dADP), EC 2.7.4.6
   ATP + dADP ⇌ ADP + dATP  (cytosol)
   Genes: SAG0164_RS13855 or WP_000438312.1

45. ATP:AMP Phosphotransferase Ec:2.7.4.11
   ATP + dAMP(2-) ⇌ ADP + dADP  (cytosol)
   Genes: WP_001050423.1 or SAG0164_RS19415

46. Ribonucleoside-Diphosphate Reductase (GDP), EC 1.17.4.1
   GDP + Reduced thioredoxin → dGDP + H2O + Oxidized thioredoxin  (cytosol)
   Genes: (SAG0164_RS15065 or SAG0164_RS17645) and (SAG0164_RS15995 or SAG0164_RS17650) and (SAG0164_RS15060 or SAG0164_RS17655)

47. adenylate kinase (dGTP)
   AMP + dGTP ⇌ ADP + dGDP  (cytosol)
   Genes: 1154879.3.1243_17.peg

48. Deoxyguanylate Kinase (dGMP:ATP), EC 2.7.4.12, 2.7.4.13, 2.7.4.8
   ATP + dGMP ⇌ ADP + dGDP  (cytosol)
   Genes: (gmk [WP_000003861.1] or SAG0164_RS15755) or (gmk [WP_000003861.1] or SAG0164_RS15755)

49. Nucleoside-Diphosphate Kinase (ATP:dGDP), EC 2.7.4.6
   ATP + dGDP ⇌ ADP + dGTP  (cytosol)
   Genes: SAG0164_RS13855 or WP_000438312.1

50. Nucleoside triphosphate tripolyhydrolase, EC 3.1.5.1
   dGTP + H2O → Deoxyguanosine + triphosphate(5-)  (cytosol)
   Genes: SAG0164_RS24025

51. ATP:Deoxyguanosine 5-Phosphotransferase, EC 2.7.1.113
   ATP + Deoxyguanosine → ADP + dGMP + H+  (cytosol)
   Genes: ((SAG0164_RS18740 or WP_000909521.1) and SAG0164_RS18740) or SAG0164_RS18740

52. 5-Nucleotidase (dGMP), EC 3.1.3.5, 3.1.3.89
   dGMP + H2O → Deoxyguanosine + phosphate  (cytosol)
   Genes: SAG0164_RS14875

53. adenylate kinase (Inorganic triphosphate), EC 2.7.4.3
   AMP + triphosphate(5-) ⇌ ADP + Diphosphate  (cytosol)
   Genes: WP_001050423.1 or SAG0164_RS19415

54. Ribonucleoside-Diphosphate Reductase (UDP), EC 1.17.4.1
   Reduced thioredoxin + UDP → dUDP + H2O + Oxidized thioredoxin  (cytosol)
   Genes: (SAG0164_RS17650 or SAG0164_RS15995) and (SAG0164_RS15060 or SAG0164_RS17655) and (SAG0164_RS15065 or SAG0164_RS17645)

55. ribonucleoside-triphosphate reductase (ATP), EC 1.17.4.2
   ATP + Reduced thioredoxin → dATP + H2O + Oxidized thioredoxin  (cytosol)
   Genes: SAG0164_RS13440

56. ribonucleoside-triphosphate reductase (GTP), EC 1.17.4.2
   GTP + Reduced thioredoxin → dGTP + H2O + Oxidized thioredoxin  (cytosol)
   Genes: SAG0164_RS13440

57. Thymidine Kinase (ATP:Thymidine), EC 2.7.1.145, 2.7.1.21
   ATP + Thymidine → ADP + dTMP + H+  (cytosol)
   Genes: QOR44_RS05390 [WP_000068109.1] or SAG0164_RS18250

58. UMP Kinase, EC 2.7.4.14, 2.7.4.22, 2.7.4.4
   ATP + UMP ⇌ ADP + UDP  (cytosol)
   Genes: (WP_001050423.1 or SAG0164_RS19415) or (gmk [WP_000003861.1] or SAG0164_RS15755)

59. Adenylosuccinate Synthase, EC 6.3.4.4
   L-aspartate + GTP + IMP → N6-(1,2-Dicarboxyethyl)-AMP + GDP + 2 H+ + phosphate  (cytosol)
   Genes: 1154879.3.1119.peg

60. ITPcytidine 5-phosphotransferase, EC 2.7.4.14
   Cytidine + ITP(3-) → CMP + H+ + IDP(3-)  (cytosol)
   Genes: WP_001084715.1 or SAG0164_RS20895

61. Nucleoside-Diphosphate Kinase (ATP:IDP), EC 2.7.4.6
   ATP + IDP(3-) ⇌ ADP + ITP(3-)  (cytosol)
   Genes: SAG0164_RS13855 or WP_000438312.1

62. Deoxyadenosine Deaminase, EC 3.5.4.4
   2-deoxyadenosine + H2O + H+ → Deoxyinosine + Ammonium  (cytosol)
   Genes: SAG0164_RS23900 or WP_000189639.1

63. Deoxyadenosine Kinase, EC 2.7.1.145, 2.7.1.74, 2.7.1.76
   ATP + 2-deoxyadenosine → ADP + dAMP(2-) + H+  (cytosol)
   Genes: SAG0164_RS18740 and (WP_000909521.1 or SAG0164_RS18740)

64. 5-Nucleotidase (dAMP), EC 3.1.3.5, 3.1.3.89
   dAMP(2-) + H2O → 2-deoxyadenosine + phosphate  (cytosol)
   Genes: SAG0164_RS14875

65. Guanylate Kinase (GMP:ATP), EC 2.7.4.8
   ATP + GMP ⇌ ADP + GDP  (cytosol)
   Genes: (SAG0164_RS15755 or gmk [WP_000003861.1]) or (SAG0164_RS15755 or gmk [WP_000003861.1])

66. GMP Reductase, EC 1.7.1.7
   GMP + 2 H+ + NADPH → IMP + NADP+ + Ammonium  (cytosol)
   Genes: 1154879.3.607.peg

67. IMP Dehydrogenase, EC 1.1.1.205
   H2O + IMP + NAD+ → H+ + NADH + Xanthosine 5-phosphate  (cytosol)
   Genes: 1154879.3.910_19.peg

68. GMP Synthase, EC 6.3.5.2
   ATP + L-glutamine + H2O + Xanthosine 5-phosphate → AMP + L-glutamate + GMP + 2 H+ + Diphosphate  (cytosol)
   Genes: 1154879.3.1195_17.peg

69. 5-Nucleotidase (GMP), EC 3.1.3.5
   GMP + H2O → Guanosine + phosphate  (cytosol)
   Genes: SAG0164_RS14875

70. 5-Nucleotidase (XMP), EC 3.1.3.5
   H2O + Xanthosine 5-phosphate → phosphate + xanthosine  (cytosol)
   Genes: SAG0164_RS14875

Subsystem: Nucleotide interconversion